Nucleotide excision repair - Escherichia coli O111:H- 11128 (EHEC)
KEGG pathway eoi03420
Organism: Escherichia coli O111:H- 11128 (EHEC) (Prokaryotes > Bacteria > Enterobacteria > Escherichia)
The steps and any description are KEGG's general ones. This genome's genes are matched to them by orthology.
Class: Genetic Information Processing > Replication and repair

Genes
- mfd (ECO111_1391): transcription-repair coupling factor Mfd [K03723; EC 5.6.2.4]
- uvrA (ECO111_4933): excinuclease UvrABC subunit UvrA [K03701]
- uvrB (ECO111_0840): excinuclease UvrABC subunit UvrB [K03702]
- uvrC (ECO111_2493): excinuclease UvrABC, endonuclease subunit UvrC [K03703]
- ECO111_p1-036: putative DNA helicase [K03657; EC 5.6.2.4]
- uvrD (ECO111_4639): DNA-dependent ATPase I and helicase II UvrD [K03657; EC 5.6.2.4]
- ECO111_p1-042: putative DNA helicase [K03657; EC 5.6.2.4]
- polA (ECO111_4684): DNA polymerase I [K02335; EC 2.7.7.7]
- ligB (ECO111_4469): DNA ligase LigB, NAD(+)-dependent [K01972; EC 6.5.1.2]
- ligA (ECO111_3141): DNA ligase LigA, NAD(+)-dependent [K01972; EC 6.5.1.2]
